Organism: Homo sapiens
Category: Metabolic

Reactions and transport
1. NADH + Dihydroxyacetone phosphate + Hydrogen Ion => NAD + Glycerol 3-phosphate; catalysed by Glycerol-3-phosphate dehydrogenase [NAD(+)], cytoplasmic (GPD1)
2. Glycerol 3-phosphate + cis-Vaccenoyl-CoA => Coenzyme A + LPA(18:1(11Z)/0:0); catalysed by Glycerol-3-phosphate acyltransferase 1, mitochondrial (GPAM)
3. Docosahexaenoyl-CoA + LPA(18:1(11Z)/0:0) => Coenzyme A + PA(18:1(11Z)/22:6(4Z,7Z,10Z,13Z,16Z,19Z)); catalysed by 1-acyl-sn-glycerol-3-phosphate acyltransferase alpha (AGPAT1)
4. Water + PA(18:1(11Z)/22:6(4Z,7Z,10Z,13Z,16Z,19Z)) => DG(18:1(11Z)/22:6(4Z,7Z,10Z,13Z,16Z,19Z)/0:0) + Phosphate; catalysed by Phosphatidate phosphatase LPIN1 (LPIN1)
5. Nervonoyl-CoA + DG(18:1(11Z)/22:6(4Z,7Z,10Z,13Z,16Z,19Z)/0:0) => TG(18:1(11Z)/22:6(4Z,7Z,10Z,13Z,16Z,19Z)/24:1(15Z)) + Coenzyme A; catalysed by Diacylglycerol O-acyltransferase 1 (DGAT1)

Linked pathways
Glycolysis via Dihydroxyacetone phosphate

Proteins
Glycerol-3-phosphate acyltransferase 1, mitochondrial (GPAM, Q9HCL2); Glycerol-3-phosphate dehydrogenase [NAD(+)], cytoplasmic (GPD1, P21695); 1-acyl-sn-glycerol-3-phosphate acyltransferase alpha (AGPAT1, Q99943); Diacylglycerol O-acyltransferase 1 (DGAT1, O75907); Phosphatidate phosphatase LPIN1 (LPIN1, Q14693)

Metabolites
Coenzyme A; DG(18:1(11Z)/22:6(4Z,7Z,10Z,13Z,16Z,19Z)/0:0); Dihydroxyacetone phosphate; Docosahexaenoyl-CoA; Glycerol 3-phosphate; Hydrogen Ion; LPA(18:1(11Z)/0:0); NAD; NADH; Nervonoyl-CoA; PA(18:1(11Z)/22:6(4Z,7Z,10Z,13Z,16Z,19Z)); Phosphate; TG(18:1(11Z)/22:6(4Z,7Z,10Z,13Z,16Z,19Z)/24:1(15Z)); Water; cis-Vaccenoyl-CoA

Summary
A triglyceride (TG, triacylglycerol, TAG, or triacylglyceride) is an ester derived from glycerol and three fatty acids. Triglycerides are the main constituents of body fat in humans and other animals, as well as vegetable fat. They are also present in the blood to enable the bidirectional transference of adipose fat and blood glucose from the liver, and are a major component of human skin oils. (Wikipedia) De novo biosynthesis of triglycerides is also known as the phosphatidic acid pathway, and it is mainly associated with the liver and adipose tissue. All membrane-localized enzymes are coloured dark green in the image. First, dihydroxyacetone phosphate (or glycerone phosphate) from glycolysis is used by the cytosolic enzyme glycerol-3-phosphate dehydrogenase [NAD(+)] to synthesize sn-glycerol 3-phosphate. Second, the mitochondrial outer membrane enzyme glycerol-3-phosphate acyltransferase esterifies an acyl-group to the sn-1 position of sn-glycerol 3-phosphate to form 1-acyl-sn-glycerol 3-phosphate (lysophosphatidic acid or LPA). The next three steps are localized to the endoplasmic reticulum membrane. The enzyme 1-acyl-sn-glycerol-3-phosphate acyltransferase converts LPA into phosphatidic acid (1,2-diacyl-sn-glycerol 3-phosphate) by esterifying an acyl-group to the sn-2 position of the glycerol backbone. Next, magnesium-dependent phosphatidate phosphatase catalyzes the conversion of phosphatidic acid into diacylglycerol. Last, the enzyme diacylglycerol O-acyltransferase synthesizes triacylglycerol from diacylglycerol and a fatty acyl-CoA.

References
PMID 18238778, PMID 21873652, PMID 16214399, PMID 8944226, PMID 24549054, PMID 7772607, PMID 14702039, PMID 17974005

Pathway: De Novo Triacylglycerol Biosynthesis TG(18:1(11Z)/22:6(4Z,7Z,10Z,13Z,16Z,19Z)/24:1(15Z)) (SMP0022124, PW022999)